One subsystem of AGORA2 Escherichia coli P0305260 2, a genome-scale metabolic model of Escherichia coli P0305260 2, version 2.01: 26 reactions and 26 genes.

1. 3-hydroxycinnamate hydroxylase, EC 1.14.13.-
   3-hydroxycinnamic acid + H+ + NADH + O2 => 2,3-dihydroxicinnamic acid + H2O + NAD+  (cytosol)
   Genes: ECP03052602_RS02695
   MetaNetX MNXR156

2. 3-(3-hydroxy-phenyl)propionate hydroxylase, EC 1.14.13.-
   3-(3-hydroxy-phenyl)propionate + H+ + NADH + O2 => 3-(2,3-Dihydroxyphenyl)propanoate + H2O + NAD+  (cytosol)
   Genes: ECP03052602_RS02695
   MetaNetX MNXR162

3. Cinnamate dioxygenase, EC 1.14.12.19, 1.14.12.-
   trans-Cinnamate + H+ + NADH + O2 => cis-3-(3-carboxyethenyl)-3,5-cyclohexadiene-1,2-diol + NAD+  (cytosol)
   Genes: ECP03052602_RS14520 or ECP03052602_RS14525
   MetaNetX MNXR1169

4. 2,3-dihydroxycinnamate dehydrogenase, EC 1.3.1.87
   cis-3-(3-carboxyethenyl)-3,5-cyclohexadiene-1,2-diol + NAD+ => 2,3-dihydroxicinnamic acid + H+ + NADH  (cytosol)
   Genes: ECP03052602_RS14535
   MetaNetX MNXR1546

5. 3-deoxy-D-arabino-heptulosonate 7-phosphate synthetase, EC 4.1.2.15
   D-Erythrose 4-phosphate + H2O + Phosphoenolpyruvate => 2-Dehydro-3-deoxy-D-arabino-heptonate 7-phosphate + phosphate  (cytosol)
   Genes: unknown genes and (ECP03052602_RS04820 or ECP03052602_RS14870 or ECP03052602_RS10005)
   MetaNetX MNXR1486

6. 3-dehydroquinate synthase, EC 4.2.3.4
   2-Dehydro-3-deoxy-D-arabino-heptonate 7-phosphate => 3-Dehydroquinate + phosphate  (cytosol)
   Genes: ECP03052602_RS19035
   MetaNetX MNXR1594

7. 3-dehydroquinate dehydratase, irreversible, EC 4.2.1.10
   3-Dehydroquinate => 3-Dehydroshikimate + H2O  (cytosol)
   Genes: ECP03052602_RS09940
   MetaNetX MNXR55233

8. shikimate dehydrogenase, EC 1.1.1.25
   3-Dehydroshikimate + H+ + NADPH <=> NADP+ + Shikimate  (cytosol)
   Genes: ECP03052602_RS18485 or ECP03052602_RS09935
   MetaNetX MNXR55917

9. shikimate kinase, EC 2.7.1.71
   ATP + Shikimate => ADP + H+ + Shikimate 5-phosphate  (cytosol)
   Genes: 1125645.3.3734_1.peg
   MetaNetX MNXR4842

10. 3-phosphoshikimate 1-carboxyvinyltransferase, EC 2.5.1.19
   Phosphoenolpyruvate + Shikimate 5-phosphate <=> 5-O-(1-Carboxyvinyl)-3-phosphoshikimate + phosphate  (cytosol)
   Genes: 1125645.3.1111_6.peg
   MetaNetX MNXR4464

11. chorismate synthase, EC 4.2.3.5
   5-O-(1-Carboxyvinyl)-3-phosphoshikimate => chorismate + phosphate  (cytosol)
   Genes: 1125645.3.2608.peg
   MetaNetX MNXR1160

12. chorismate mutase, EC 5.4.99.5
   chorismate => Prephenate  (cytosol)
   Genes: 1125645.3.2882_10_13.peg or 1125645.3.2883_10_23.peg or 1125645.3.641_10.peg
   MetaNetX MNXR1159

13. L-arogenate:2-oxoglutarate aminotransferase, EC 2.6.1.57
   L-Arogenate + Oxaloacetate <=> L-aspartate + Prephenate  (cytosol)
   Genes: 1125645.3.1132_21.peg or 1125645.3.2294_20.peg or 1125645.3.4454_16.peg
   MetaNetX MNXR8691

14. prephenate dehydratase, EC 4.2.1.51
   H+ + Prephenate => CO2 + H2O + keto-phenylpyruvate  (cytosol)
   Genes: 1125645.3.2882_10_13.peg
   MetaNetX MNXR4404

15. Phenylalanine Transaminase, EC 2.6.1.1, 2.6.1.42, 2.6.1.5, 2.6.1.57, 2.6.1.58, 2.6.1.9
   2-Oxoglutarate + L-phenylalanine <=> L-glutamate + keto-phenylpyruvate  (cytosol)
   Genes: 1125645.3.1132_21.peg or 1125645.3.2294_20.peg or 1125645.3.4454_16.peg
   Rhea 25155; KEGG R00694; MetaNetX MNXR102631

16. Phenylpyruvate:Oxygen Oxidoreductase (Hydroxylating, Decarboxylating), EC 1.13.11.27
   O2 + keto-phenylpyruvate => 2-Hydroxyphenylacetate + CO2  (cytosol)
   Genes: ECP03052602_RS23565
   Rhea 31110; KEGG R01372; MetaNetX MNXR103126

17. 2-hydroxy-6-ketonona-2,4-dienedioic acid hydrolase, EC 3.7.1.-
   H2O + 2-Hydroxy-6-oxonona-2,4-diene-1,9-dioate => H+ + 2-Oxopent-4-enoate + Succinate  (cytosol)
   Genes: ECP03052602_RS02705
   MetaNetX MNXR71753

18. 2-oxopent-4-enoate hydratase, EC 4.2.1.80
   H2O + 2-Oxopent-4-enoate => 4-Hydroxy-2-oxopentanoate  (cytosol)
   Genes: ECP03052602_RS02710
   MetaNetX MNXR69594

19. 4-hydroxy-2-oxopentanoate aldolase, EC 4.1.3.39
   4-Hydroxy-2-oxopentanoate => Acetaldehyde + Pyruvate  (cytosol)
   Genes: ECP03052602_RS02720
   MetaNetX MNXR2997

20. 2-hydroxy-6-ketononotrienedioate hydrolase, EC 3.7.1.14
   H2O + 2-hydroxy-6-ketononatrienedioate => Fumarate + H+ + 2-Oxopent-4-enoate  (cytosol)
   Genes: ECP03052602_RS02705
   MetaNetX MNXR79300

21. Melilotate 3-monooxygenase, EC 1.14.13.4
   H+ + Melilotate + NADH + O2 => 3-(2,3-Dihydroxyphenyl)propanoate + H2O + NAD+  (cytosol)
   Genes: ECP03052602_RS02695
   MetaNetX MNXR7422

22. Phenylacetate Coenzyme A Ligase, EC 6.2.1.30
   ATP + CoA + phenylacetate => AMP + phenylacetyl-CoA(4-) + Diphosphate  (cytosol)
   Rhea 20959; KEGG R02539; MetaNetX MNXR102315

23. predicted multicomponent oxygenase/reductase subunit for phenylacetic acid degradation, EC 1.14.13.149
   H2O + O2 + phenylacetyl-CoA(4-) => cis-dihydrodiol derivative of phenylacetyl-CoA  (cytosol)

24. Beta-ketoadipyl-CoA thiolase, EC 2.3.1.16
   CoA + cis-dihydrodiol derivative of phenylacetyl-CoA + H2O => Acetyl-CoA + 3-hydroxyadipyl-CoA  (cytosol)

25. Phenylpropanoate Dioxygenase, EC 1.14.12.19
   H+ + NADH + O2 + Phenylpropanoate => cis-3-(3-carboxyethyl)-3,5-cyclohexadiene-1,2-diol + NAD+  (cytosol)
   Genes: ECP03052602_RS14520 or ECP03052602_RS14525 or (ECP03052602_RS14540 and ECP03052602_RS14530)
   MetaNetX MNXR4410

26. 2,3-dihydroxyphenylpropionate dehydrogenase, EC 1.3.1.87
   cis-3-(3-carboxyethyl)-3,5-cyclohexadiene-1,2-diol + NAD+ => 3-(2,3-Dihydroxyphenyl)propanoate + H+ + NADH  (cytosol)
   Genes: ECP03052602_RS14535
   MetaNetX MNXR1582

Subsystem: Phenylalanine metabolism